A KEGG organism pathway
Organism: Bradyrhizobium genosp. A (Prokaryotes > Bacteria > Alphaproteobacteria > Bradyrhizobium)
Derived from the reference map by orthology, which does not show that the pathway is active here.
Only part of this genome's gene assignments is listed here.

Reactions
Propenoyl-CoA <=> 3-Hydroxypropionyl-CoA. 3-Hydroxypropionyl-CoA <=> Propenoyl-CoA + H2O (R03045, EC 4.2.1.17). Catalysed by enoyl-CoA hydratase: ACP2YP_13550.
beta-Alanine => Pantothenate. ATP + (R)-Pantoate + beta-Alanine <=> AMP + Diphosphate + Pantothenate (R02473, EC 6.3.2.1). Catalysed by pantoate--beta-alanine ligase: panC (ACP2YP_23135), panC (ACP2YP_34635).
L-Aspartate => beta-Alanine. L-Aspartate <=> beta-Alanine + CO2 (R00489, EC 4.1.1.11). Catalysed by aspartate 1-decarboxylase: panD (ACP2YP_34660).
5,6-Dihydrouracil <=> 3-Ureidopropionate. 5,6-Dihydrouracil + H2O <=> 3-Ureidopropionate (R02269, EC 3.5.2.2). Catalysed by dihydropyrimidinase: hydA (ACP2YP_05805), hydA (ACP2YP_15685).
3-Aminopropanal => beta-Alanine. 3-Aminopropanal + NAD+ + H2O <=> beta-Alanine + NADH + H+ (R00904, EC 1.2.1.3). Catalysed by aldehyde dehydrogenase (NAD+): ACP2YP_05825.
4-Aminobutyraldehyde => 4-Aminobutanoate. 4-Aminobutyraldehyde + NAD+ + H2O <=> 4-Aminobutanoate + NADH + H+ (R02549, EC 1.2.1.3). Catalysed by aldehyde dehydrogenase (NAD+): ACP2YP_05825.

The pathway described above: beta-Alanine metabolism - Bradyrhizobium genosp. A
KEGG pathway bgea00410
Class: Metabolism > Metabolism of other amino acids
